bin61.mdl (vicru93/Community-scale-metabolic-modelling-in-AD): Terpenoid backbone biosynthesis
Organism: an organism or community that the file does not name
11 reactions and 8 genes.
The model file names no subsystems; reactions are grouped by the subsystem or pathway that their identifiers have in BiGG, VMH, KEGG or MetaCyc, so a group may be only a fragment of its pathway.

reaction | equation | compartment | EC | gene rule | PMID
1-Deoxy-D-xylulose-5-phosphate isomeroreductase | NADP + 2-C-methyl-D-erythritol4-phosphate <-> NADPH + H+ + 1-deoxy-D-xylulose5-phosphate | cytosol | 1.1.1.267 | bin61.fa_assembly.RAST.CDS.463_mRNA and bin61.fa_assembly.RAST.CDS.463 | -
CTP: 2-C-Methyl-D-erythritol 4-phosphate cytidylyltransferase | CTP + 2-C-methyl-D-erythritol4-phosphate -> PPi + 4--cytidine5-diphospho-2-C-methyl-D-erythritol | cytosol | 2.7.7.60 | bin61.fa_assembly.RAST.CDS.1232_mRNA and bin61.fa_assembly.RAST.CDS.1232 | -
ATP:4-(Cytidine 5'-diphospho)-2-C-methyl-D-erythritol 2-phosphotransferase | ATP + 4--cytidine5-diphospho-2-C-methyl-D-erythritol -> ADP + H+ + 2-phospho-4--cytidine5-diphospho-2-C-methyl-D-erythritol | cytosol | 2.7.1.148 | bin61.fa_assembly.RAST.CDS.1297 and bin61.fa_assembly.RAST.CDS.1297_mRNA | -
(R)-Mevalonate:NADP+ oxidoreductase (CoA acylating) | 2 NADPH + 2 H+ + HMG-CoA -> Mevalonic acid + 2 NADP + CoA | cytosol | 1.1.1.34 | - | -
ATP:(R)-mevalonate 5-phosphotransferase | ATP + Mevalonic acid -> 5-phosphomevalonate + ADP + H+ | cytosol | 2.7.1.36 | - | -
ATP:(R)-5-phosphomevalonate phosphotransferase | ATP + H+ + 5-phosphomevalonate -> ADP + 5-diphosphomevalonate | cytosol | 2.7.4.2 | - | -
ATP:(R)-5-diphosphomevalonate carboxy-lyase (adding ATP; isopentenyl-diphosphate-forming) | 5-diphosphomevalonate + ATP -> ADP + Phosphate + CO2 + Isopentenyldiphosphate | cytosol | 4.1.1.33 | - | -
Geranyl-diphosphate:isopentenyl-diphosphate geranyltrans-transferase | Isopentenyldiphosphate + Geranyldiphosphate -> PPi + H+ + Farnesyldiphosphate | cytosol | 2.5.1.10 | bin61.fa_assembly.RAST.CDS.1283_mRNA and bin61.fa_assembly.RAST.CDS.1283 | -
(2E,6E)-farnesyl-diphosphate:isopentenyl-diphosphate farnesyltranstransferase (adding 3 isopentenyl units) | 3 Isopentenyldiphosphate + Farnesyldiphosphate -> 3 PPi + 3 H+ + all-trans-Hexaprenyl diphosphate | cytosol | 2.5.1.83 | - | -
Isopentenyl-diphosphate delta3-delta2-isomerase | Isopentenyldiphosphate -> DMAPP | cytosol | 5.3.3.2 | - | -
Dimethylallyl-diphosphate:isopentenyl-diphosphate | Isopentenyldiphosphate + DMAPP -> PPi + H+ + Geranyldiphosphate | cytosol | 2.5.1.1 | - | -